SRR9274925.asm1 (Gibbons-Lab/2021_microbiome_course_data): Metabolite Repair
Organism: an organism or community that the file does not name
8 reactions and 1 gene.
The model file names no subsystems; reactions are grouped by the subsystem or pathway that their identifiers have in BiGG, VMH, KEGG or MetaCyc, so a group may be only a fragment of its pathway.

- H2O + NADH → (R)-NADHX in the cytosol. NADH hydratase, encoded by k141_13_29 (can also be spontaneous).
- Adenosine 5'-(3-{5-[(2S)-5-carbamoyl-2-hydroxy-3,4-dihydropyridin-1-yl]-5-deoxy-?-D-ribofuranosyl} dihydrogen diphosphate) ⇌ (R)-NADHX in the cytosol. NADHX epimerase, no gene assigned.
- H2O + NADH → Adenosine 5'-(3-{5-[(2S)-5-carbamoyl-2-hydroxy-3,4-dihydropyridin-1-yl]-5-deoxy-?-D-ribofuranosyl} dihydrogen diphosphate) in the cytosol. NADH hydratase, encoded by k141_13_29 (can also be spontaneous).
- ADP + Adenosine 5'-(3-{5-[(2S)-5-carbamoyl-2-hydroxy-3,4-dihydropyridin-1-yl]-5-deoxy-?-D-ribofuranosyl} dihydrogen diphosphate) → AMP + H+ + NADH + Phosphate in the cytosol. NADHX dehydratase, no gene assigned.
- H2O + NADPH → (R)-NADPHX in the cytosol. NADPH hydratase, encoded by k141_13_29 (can also be spontaneous).
- (R)-NADPHX ⇌ (S)-NADPHX in the cytosol. NADPHX epimerase, no gene assigned.
- ADP + (S)-NADPHX → AMP + H+ + NADPH + Phosphate in the cytosol. NADPHX dehydratase, no gene assigned.
- H2O + NADPH → (S)-NADPHX in the cytosol. NADPH hydratase, encoded by k141_13_29 (can also be spontaneous).